# Cardiolipin Biosynthesis CL(22:6(4Z,7Z,10Z,13Z,16Z,19Z)/20:4(5Z,8Z,11Z,14Z)/18:3(9Z,12Z,15Z)/18:2(9Z,12Z)) (SMP0030220, PW031098)

Organism: Homo sapiens
Category: Metabolic

## Summary
Cardiolipin (CL) is an important component of the inner mitochondrial membrane where it constitutes about 20% of the total lipid composition. It is essential for the optimal function of numerous enzymes that are involved in mitochondrial energy metabolism. (Wikipedia) Cardiolipin biosynthesis occurs mainly in the mitochondria, but there also exists an alternative synthesis route for CDP-diacylglycerol that takes place in the endoplasmic reticulum. This second route may supplement this pathway. All membrane-localized enzymes are coloured dark green in the image. First, dihydroxyacetone phosphate (or glycerone phosphate) from glycolysis is used by the cytosolic enzyme glycerol-3-phosphate dehydrogenase [NAD(+)] to synthesize sn-glycerol 3-phosphate. Second, the mitochondrial outer membrane enzyme glycerol-3-phosphate acyltransferase esterifies an acyl-group to the sn-1 position of sn-glycerol 3-phosphate to form 1-acyl-sn-glycerol 3-phosphate (lysophosphatidic acid or LPA). Third, the enzyme 1-acyl-sn-glycerol-3-phosphate acyltransferase converts LPA into phosphatidic acid (PA or 1,2-diacyl-sn-glycerol 3-phosphate) by esterifying an acyl-group to the sn-2 position of the glycerol backbone. PA is then transferred to the inner mitochondrial membrane to continue cardiolipin synthesis. Fourth, magnesium-dependent phosphatidate cytidylyltransferase catalyzes the conversion of PA into CDP-diacylglycerol. Fifth, CDP-diacylglycerol--glycerol-3-phosphate 3-phosphatidyltransferase synthesizes phosphatidylglycerophosphate (PGP). Sixth, phosphatidylglycerophosphatase and protein-tyrosine phosphatase dephosphorylates PGP to form phosphatidylglycerol (PG). Last, cardiolipin synthase catalyzes the synthesis of cardiolipin by transferring a phosphatidyl group from a second CDP-diacylglycerol to PG. It requires a divalent metal cation cofactor.

## Proteins
Phosphatidate cytidylyltransferase 2 (CDS2, O95674); Cardiolipin synthase (CRLS1, Q9UJA2); CDP-diacylglycerol--glycerol-3-phosphate 3-phosphatidyltransferase, mitochondrial (PGS1, Q32NB8); Glycerol-3-phosphate acyltransferase 1, mitochondrial (GPAM, Q9HCL2); Glycerol-3-phosphate dehydrogenase [NAD(+)], cytoplasmic (GPD1, P21695); Phosphatidylglycerophosphatase and protein-tyrosine phosphatase 1 (PTPMT1, Q8WUK0); 1-acyl-sn-glycerol-3-phosphate acyltransferase epsilon (AGPAT5, Q9NUQ2)

## Metabolites
Arachidonyl-CoA; CDP-DG(18:3(9Z,12Z,15Z)/18:2(9Z,12Z)); CDP-DG(22:6(4Z,7Z,10Z,13Z,16Z,19Z)/20:4(5Z,8Z,11Z,14Z)); CL(22:6(4Z,7Z,10Z,13Z,16Z,19Z)/20:4(5Z,8Z,11Z,14Z)/18:3(9Z,12Z,15Z)/18:2(9Z,12Z)); Coenzyme A; Cytidine monophosphate; Cytidine triphosphate; Dihydroxyacetone phosphate; Docosahexaenoyl-CoA; Glycerol 3-phosphate; Hydrogen Ion; LPA(22:6(4Z,7Z,10Z,13Z,16Z,19Z)/0:0); NAD; NADH; PA(22:6(4Z,7Z,10Z,13Z,16Z,19Z)/20:4(5Z,8Z,11Z,14Z)); PG(22:6(4Z,7Z,10Z,13Z,16Z,19Z)/20:4(5Z,8Z,11Z,14Z)); PGP(22:6(4Z,7Z,10Z,13Z,16Z,19Z)/20:4(5Z,8Z,11Z,14Z)); Phosphate; Pyrophosphate; Water

## Reactions
1. NADH + Dihydroxyacetone phosphate + Hydrogen Ion => NAD + Glycerol 3-phosphate; catalyst: Glycerol-3-phosphate dehydrogenase [NAD(+)], cytoplasmic (GPD1)
2. Docosahexaenoyl-CoA + Glycerol 3-phosphate => Coenzyme A + LPA(22:6(4Z,7Z,10Z,13Z,16Z,19Z)/0:0); catalyst: Glycerol-3-phosphate acyltransferase 1, mitochondrial (GPAM)
3. Arachidonyl-CoA + LPA(22:6(4Z,7Z,10Z,13Z,16Z,19Z)/0:0) => Coenzyme A + PA(22:6(4Z,7Z,10Z,13Z,16Z,19Z)/20:4(5Z,8Z,11Z,14Z)); catalyst: 1-acyl-sn-glycerol-3-phosphate acyltransferase epsilon (AGPAT5)
4. Cytidine triphosphate + PA(22:6(4Z,7Z,10Z,13Z,16Z,19Z)/20:4(5Z,8Z,11Z,14Z)) => CDP-DG(22:6(4Z,7Z,10Z,13Z,16Z,19Z)/20:4(5Z,8Z,11Z,14Z)) + Pyrophosphate; catalyst: Phosphatidate cytidylyltransferase 2 (CDS2); EC 2.7.7.41
5. CDP-DG(22:6(4Z,7Z,10Z,13Z,16Z,19Z)/20:4(5Z,8Z,11Z,14Z)) + Glycerol 3-phosphate => Cytidine monophosphate + PGP(22:6(4Z,7Z,10Z,13Z,16Z,19Z)/20:4(5Z,8Z,11Z,14Z)); catalyst: CDP-diacylglycerol--glycerol-3-phosphate 3-phosphatidyltransferase, mitochondrial (PGS1); EC 2.7.8.5
6. Water + PGP(22:6(4Z,7Z,10Z,13Z,16Z,19Z)/20:4(5Z,8Z,11Z,14Z)) => PG(22:6(4Z,7Z,10Z,13Z,16Z,19Z)/20:4(5Z,8Z,11Z,14Z)) + Phosphate; catalyst: Phosphatidylglycerophosphatase and protein-tyrosine phosphatase 1 (PTPMT1)
7. CDP-DG(18:3(9Z,12Z,15Z)/18:2(9Z,12Z)) + PG(22:6(4Z,7Z,10Z,13Z,16Z,19Z)/20:4(5Z,8Z,11Z,14Z)) => Cytidine monophosphate + CL(22:6(4Z,7Z,10Z,13Z,16Z,19Z)/20:4(5Z,8Z,11Z,14Z)/18:3(9Z,12Z,15Z)/18:2(9Z,12Z)); catalyst: Cardiolipin synthase (CRLS1)

## Linked pathways
Glycolysis via Dihydroxyacetone phosphate

## References
PMID 16678169, PMID 21173190, PMID 22409430, PMID 18238778, PMID 16460752, PMID 24549054, PMID 7772607, PMID 14702039, PMID 17974005